# Pyrimidine metabolism - Lysinibacillus sp. 2017
KEGG pathway lyz00240
Organism: Lysinibacillus sp. 2017 (Prokaryotes > Bacteria > Bacilli > Lysinibacillus)
The steps and any description are KEGG's general ones. This genome's genes are matched to them by orthology.
Class: Metabolism > Nucleotide metabolism

Pyrimidine degradation, uracil => beta-alanine, thymine => 3-aminoisobutanoate (module M00046, complete in this genome):
1. Uracil <=> 5,6-Dihydrouracil. 5,6-Dihydrouracil + NAD+ <=> Uracil + NADH + H+ (R00977, EC 1.3.1.1). Catalysed by dihydropyrimidine dehydrogenase (NAD+) subunit PreT: DCE79_15095; dihydropyrimidine dehydrogenase (NAD+) subunit PreA: DCE79_15090.
2. 5,6-Dihydrouracil <=> 3-Ureidopropionate. 5,6-Dihydrouracil + H2O <=> 3-Ureidopropionate (R02269, EC 3.5.2.2). Catalysed by dihydropyrimidinase: hydA (DCE79_15100).
3. 3-Ureidopropionate => beta-Alanine. 3-Ureidopropionate + H2O <=> beta-Alanine + CO2 + Ammonia (R00905, EC 3.5.1.6). Catalysed by beta-ureidopropionase / N-carbamoyl-L-amino-acid hydrolase: DCE79_15120.
4. New starting compound: Thymine <=> (R)-5,6-Dihydrothymine. (R)-5,6-Dihydrothymine + NAD+ <=> Thymine + NADH + H+ (R11026, EC 1.3.1.1). Catalysed by dihydropyrimidine dehydrogenase (NAD+) subunit PreT: DCE79_15095; dihydropyrimidine dehydrogenase (NAD+) subunit PreA: DCE79_15090.
5. (R)-5,6-Dihydrothymine <=> (R)-3-Ureidoisobutyrate. (R)-5,6-Dihydrothymine + H2O <=> (R)-3-Ureidoisobutyrate (R03055, EC 3.5.2.2). Catalysed by dihydropyrimidinase: hydA.
6. (R)-3-Ureidoisobutyrate => (R)-3-Amino-2-methylpropanoate. (R)-3-Ureidoisobutyrate + H2O <=> (R)-3-Amino-2-methylpropanoate + CO2 + Ammonia (R04666, EC 3.5.1.6). Catalysed by beta-ureidopropionase / N-carbamoyl-L-amino-acid hydrolase: DCE79_15120.

Pyrimidine deoxyribonucleotide biosynthesis, UDP => dTTP (module M00938, complete in this genome):
1. UDP => dUDP. dUDP + Thioredoxin disulfide + H2O <=> Thioredoxin + UDP (R02018, EC 1.17.4.1). Catalysed by ribonucleoside-diphosphate reductase alpha chain: DCE79_09940, DCE79_11625; ribonucleoside-diphosphate reductase beta chain: nrdF (DCE79_09945).
2. dUDP <=> dUTP. ATP + dUDP <=> ADP + dUTP (R02331, EC 2.7.4.6). Catalysed by nucleoside-diphosphate kinase: DCE79_06055.
3. dUTP => dUMP. dUTP + H2O <=> dUMP + Diphosphate (R02100, EC 3.6.1.23). Catalysed by dUTP diphosphatase: DCE79_09925.
4. dUMP => dTMP. dUMP + 5,10-Methylenetetrahydrofolate <=> Dihydrofolate + dTMP (R02101, EC 2.1.1.45). Catalysed by thymidylate synthase: DCE79_08605.
5. dTMP => dTDP. ATP + dTMP <=> ADP + dTDP (R02094, EC 2.7.4.9). Catalysed by dTMP kinase: DCE79_00220.
6. dTDP <=> dTTP. ATP + dTDP <=> ADP + dTTP (R02093, EC 2.7.4.6). Catalysed by nucleoside-diphosphate kinase: DCE79_06055.

Pyrimidine ribonucleotide biosynthesis, UMP => UDP/UTP,CDP/CTP (module M00052, complete in this genome):
1. UMP <=> UDP. ATP + UMP <=> ADP + UDP (R00158, EC 2.7.4.22). Catalysed by uridylate kinase: DCE79_04535.
2. UDP <=> UTP. ATP + UDP <=> ADP + UTP (R00156, EC 2.7.4.6). Catalysed by nucleoside-diphosphate kinase: DCE79_06055.
3. UTP => CTP. ATP + UTP + Ammonia <=> ADP + Orthophosphate + CTP (R00571, EC 6.3.4.2). Catalysed by CTP synthase: DCE79_02260. Alternatively: ATP + UTP + L-Glutamine + H2O <=> ADP + Orthophosphate + CTP + L-Glutamate (R00573, EC 6.3.4.2). Catalysed by CTP synthase: DCE79_02260.
4. CTP <=> CDP. ATP + CDP <=> ADP + CTP (R00570, EC 2.7.4.6). Catalysed by nucleoside-diphosphate kinase: DCE79_06055.

Deoxyribonucleotide biosynthesis, ADP/GDP/CDP/UDP => dATP/dGTP/dCTP/dUTP (module M00053, complete in this genome):
1. ADP => dADP. dADP + Thioredoxin disulfide + H2O <=> Thioredoxin + ADP (R02017, EC 1.17.4.1). Catalysed by ribonucleoside-diphosphate reductase alpha chain: DCE79_09940, DCE79_11625; ribonucleoside-diphosphate reductase beta chain: nrdF.
2. dADP => dATP. ATP + dADP <=> ADP + dATP (R01137, EC 2.7.4.6). Catalysed by nucleoside-diphosphate kinase: DCE79_06055.
3. New starting compound: GDP => dGDP. dGDP + Thioredoxin disulfide + H2O <=> GDP + Thioredoxin (R02019, EC 1.17.4.1). Catalysed by ribonucleoside-diphosphate reductase alpha chain: DCE79_09940, DCE79_11625; ribonucleoside-diphosphate reductase beta chain: nrdF.
4. dGDP => dGTP. ATP + dGDP <=> ADP + dGTP (R01857, EC 2.7.4.6). Catalysed by nucleoside-diphosphate kinase: DCE79_06055.
5. New starting compound: CDP => dCDP. dCDP + Thioredoxin disulfide + H2O <=> Thioredoxin + CDP (R02024, EC 1.17.4.1). Catalysed by ribonucleoside-diphosphate reductase alpha chain: DCE79_09940, DCE79_11625; ribonucleoside-diphosphate reductase beta chain: nrdF.
6. dCDP <=> dCTP. ATP + dCDP <=> ADP + dCTP (R02326, EC 2.7.4.6). Catalysed by nucleoside-diphosphate kinase: DCE79_06055.
7. New starting compound: UDP => dUDP. Reaction R02018 (DCE79_09940, DCE79_11625, nrdF), as in step 1 of module M00938.
8. dUDP <=> dUTP. Reaction R02331 (DCE79_06055), as in step 2 of module M00938.

De novo pyrimidine biosynthesis, glutamine (+ PRPP) => UMP (module M00051, partly present):
1. L-Glutamine => Carbamoyl phosphate. 2 ATP + L-Glutamine + HCO3- + H2O <=> 2 ADP + Orthophosphate + L-Glutamate + Carbamoyl phosphate (R00575, EC 6.3.5.5). Catalysed by carbamoyl-phosphate synthase large subunit: DCE79_04035; carbamoyl-phosphate synthase small subunit: DCE79_04030.
2. Carbamoyl phosphate => N-Carbamoyl-L-aspartate. Carbamoyl phosphate + L-Aspartate <=> Orthophosphate + N-Carbamoyl-L-aspartate (R01397, EC 2.1.3.2). Catalysed by aspartate carbamoyltransferase catalytic subunit: DCE79_04020.
3. N-Carbamoyl-L-aspartate <=> (S)-Dihydroorotate. (S)-Dihydroorotate + H2O <=> N-Carbamoyl-L-aspartate (R01993, EC 3.5.2.3). Catalysed by dihydroorotase: DCE79_04025.
4. (S)-Dihydroorotate <=> Orotate. (S)-Dihydroorotate + Quinone <=> Orotate + Hydroquinone (R01868, EC 1.3.5.2). Catalysed by dihydroorotate dehydrogenase: DCE79_05145. Alternatively: (S)-Dihydroorotate + NAD+ <=> Orotate + H+ + NADH (R01869, EC 1.3.1.14). Catalysed by dihydroorotate dehydrogenase electron transfer subunit: DCE79_04040; dihydroorotate dehydrogenase (NAD+) catalytic subunit: DCE79_04045.
5. Orotate + 5-Phospho-alpha-D-ribose 1-diphosphate <=> Orotidine 5'-phosphate. Orotidine 5'-phosphate + Diphosphate <=> Orotate + 5-Phospho-alpha-D-ribose 1-diphosphate (R01870, EC 2.4.2.10). Catalysed by orotate phosphoribosyltransferase: DCE79_04055.
6. Orotidine 5'-phosphate => UMP. Orotidine 5'-phosphate <=> UMP + CO2 (R00965, EC 4.1.1.23). Catalysed by orotidine-5'-phosphate decarboxylase: DCE79_04050.

Further reactions:
Uracil => UMP. UMP + Diphosphate <=> Uracil + 5-Phospho-alpha-D-ribose 1-diphosphate (R00966, EC 2.4.2.9). Catalysed by uracil phosphoribosyltransferase: DCE79_02365; pyrimidine operon attenuation protein / uracil phosphoribosyltransferase: DCE79_04010.
UMP => Uridine. UMP + H2O <=> Uridine + Orthophosphate (R00963, EC 3.1.3.5). Catalysed by 5'-nucleotidase: DCE79_14240.
Uridine => UMP. ATP + Uridine <=> ADP + UMP (R00964, EC 2.7.1.48). Catalysed by uridine kinase: DCE79_07870, DCE79_12335.
Uracil <=> Pseudouridine 5'-phosphate. Uracil + D-Ribose 5-phosphate <=> Pseudouridine 5'-phosphate + H2O (R01055, EC 4.2.1.70). Catalysed by pseudouridylate synthase: DCE79_15930.
Uridine => UMP. UTP + Uridine <=> UDP + UMP (R00967). Catalysed by uridine kinase: DCE79_07870, DCE79_12335.
Uridine => UMP. GTP + Uridine <=> GDP + UMP (R00968, EC 2.7.1.48). Catalysed by uridine kinase: DCE79_07870, DCE79_12335.
Uridine => UMP. ITP + Uridine <=> IDP + UMP (R00970). Catalysed by uridine kinase: DCE79_07870, DCE79_12335.
Uridine <=> Uracil. Uridine + Orthophosphate <=> Uracil + alpha-D-Ribose 1-phosphate (R01876, EC 2.4.2.2). Catalysed by pyrimidine-nucleoside phosphorylase: deoA (DCE79_05430).
Uridine => UMP. dGTP + Uridine <=> dGDP + UMP (R01880). Catalysed by uridine kinase: DCE79_07870, DCE79_12335.
Uridine => UMP. dTTP + Uridine <=> dTDP + UMP (R02097). Catalysed by uridine kinase: DCE79_07870, DCE79_12335.
Uridine => UMP. dCTP + Uridine <=> dCDP + UMP (R02327). Catalysed by uridine kinase: DCE79_07870, DCE79_12335.
Uridine => UMP. dUTP + Uridine <=> dUDP + UMP (R02332). Catalysed by uridine kinase: DCE79_07870, DCE79_12335.
dUMP => dUDP. ATP + dUMP <=> ADP + dUDP (R02098, EC 2.7.4.9). Catalysed by dTMP kinase: DCE79_00220.
dUMP => Deoxyuridine. dUMP + H2O <=> Deoxyuridine + Orthophosphate (R02102, EC 3.1.3.5). Catalysed by 5'-nucleotidase: DCE79_14240.
Deoxyuridine => dUMP. ATP + Deoxyuridine <=> ADP + dUMP (R02099, EC 2.7.1.21). Catalysed by thymidine kinase: DCE79_02305.
Deoxyuridine <=> Uracil. Deoxyuridine + Orthophosphate <=> Uracil + 2-Deoxy-D-ribose 1-phosphate (R02484, EC 2.4.2.2). Catalysed by pyrimidine-nucleoside phosphorylase: deoA.
dTMP => Thymidine. dTMP + H2O <=> Thymidine + Orthophosphate (R01569, EC 3.1.3.5). Catalysed by 5'-nucleotidase: DCE79_14240.
Thymidine => dTMP. ATP + Thymidine <=> ADP + dTMP (R01567, EC 2.7.1.21). Catalysed by thymidine kinase: DCE79_02305.
Thymidine <=> Thymine + 2-Deoxy-D-ribose 1-phosphate. Thymidine + Orthophosphate <=> Thymine + 2-Deoxy-D-ribose 1-phosphate (R01570, EC 2.4.2.2). Catalysed by pyrimidine-nucleoside phosphorylase: deoA.
dTTP => dTMP. dTTP + H2O <=> dTMP + Diphosphate (R11323, EC 3.6.1.-). Catalysed by nucleoside triphosphate pyrophosphatase: DCE79_12590.
UTP => UMP. UTP + H2O <=> UMP + Diphosphate (R00662, EC 3.6.1.-). Catalysed by nucleoside triphosphate pyrophosphatase: DCE79_12590.
CTP => CMP. CTP + H2O <=> CMP + Diphosphate (R00515, EC 3.6.1.-). Catalysed by nucleoside triphosphate pyrophosphatase: DCE79_12590.
Cytosine <=> Cytidine. Cytidine + Orthophosphate <=> Cytosine + alpha-D-Ribose 1-phosphate (R02296, EC 2.4.2.2). Catalysed by pyrimidine-nucleoside phosphorylase: deoA.
Cytidine => CMP. ATP + Cytidine <=> ADP + CMP (R00513, EC 2.7.1.48). Catalysed by uridine kinase: DCE79_07870, DCE79_12335.
CMP => Cytidine. CMP + H2O <=> Cytidine + Orthophosphate (R00511, EC 3.1.3.5). Catalysed by 5'-nucleotidase: DCE79_14240.
Cytidine => CMP. UTP + Cytidine <=> UDP + CMP (R00516). Catalysed by uridine kinase: DCE79_07870, DCE79_12335.
CMP <=> CDP. ATP + CMP <=> ADP + CDP (R00512, EC 2.7.4.25). Catalysed by CMP/dCMP kinase: DCE79_05975.
dCMP => dUMP. dCMP + H2O <=> dUMP + Ammonia (R01663, EC 3.5.4.12). Catalysed by dCMP deaminase: DCE79_12255.
dCMP => Deoxycytidine. dCMP + H2O <=> Deoxycytidine + Orthophosphate (R01664, EC 3.1.3.5). Catalysed by 5'-nucleotidase: DCE79_14240.
Deoxycytidine => dCMP. ATP + Deoxycytidine <=> ADP + dCMP (R01666, EC 2.7.1.74). Catalysed by deoxyadenosine/deoxycytidine kinase: DCE79_00120.
dCMP <=> dCDP. ATP + dCMP <=> ADP + dCDP (R01665, EC 2.7.4.25). Catalysed by CMP/dCMP kinase: DCE79_05975.
2'-Deoxy-5-hydroxymethylcytidine-5'-diphosphate => 2'-Deoxy-5-hydroxymethylcytidine-5'-triphosphate. 2'-Deoxy-5-hydroxymethylcytidine-5'-diphosphate + ATP <=> 2'-Deoxy-5-hydroxymethylcytidine-5'-triphosphate + ADP (R00139, EC 2.7.4.6). Catalysed by nucleoside-diphosphate kinase: DCE79_06055.
Deoxycytidine => Deoxyuridine. Deoxycytidine + H2O <=> Deoxyuridine + Ammonia (R02485, EC 3.5.4.5). Catalysed by cytidine deaminase: DCE79_05065.
Cytidine => CMP. GTP + Cytidine <=> GDP + CMP (R00517, EC 2.7.1.48). Catalysed by uridine kinase: DCE79_07870, DCE79_12335.
Cytidine => CMP. dATP + Cytidine <=> dADP + CMP (R01548). Catalysed by uridine kinase: DCE79_07870, DCE79_12335.
Cytidine => Uridine. Cytidine + H2O <=> Uridine + Ammonia (R01878, EC 3.5.4.5). Catalysed by cytidine deaminase: DCE79_05065.
Cytidine => CMP. dGTP + Cytidine <=> dGDP + CMP (R02091). Catalysed by uridine kinase: DCE79_07870, DCE79_12335.
Cytidine => CMP. dCTP + Cytidine <=> dCDP + CMP (R02371). Catalysed by uridine kinase: DCE79_07870, DCE79_12335.
Cytidine => CMP. dUTP + Cytidine <=> dUDP + CMP (R02372). Catalysed by uridine kinase: DCE79_07870, DCE79_12335.
2',3'-Cyclic UMP => 3'-UMP. 2',3'-Cyclic UMP + H2O <=> 3'-UMP (R03538, EC 3.1.4.16). Catalysed by 2',3'-cyclic-nucleotide 2'-phosphodiesterase / 3'-nucleotidase: DCE79_08365, DCE79_05785, DCE79_05310; 2',3'-cyclic-nucleotide 2'-phosphodiesterase: DCE79_04765.
3'-UMP => Uridine. 3'-UMP + H2O <=> Uridine + Orthophosphate (R01877, EC 3.1.3.6). Catalysed by 2',3'-cyclic-nucleotide 2'-phosphodiesterase / 3'-nucleotidase: DCE79_08365, DCE79_05785, DCE79_05310.
2',3'-Cyclic CMP => 3'-CMP. 2',3'-Cyclic CMP + H2O <=> 3'-CMP (R03929, EC 3.1.4.16). Catalysed by 2',3'-cyclic-nucleotide 2'-phosphodiesterase / 3'-nucleotidase: DCE79_08365, DCE79_05785, DCE79_05310; 2',3'-cyclic-nucleotide 2'-phosphodiesterase: DCE79_04765.
3'-CMP => Cytidine. 3'-CMP + H2O <=> Cytidine + Orthophosphate (R02370, EC 3.1.3.6). Catalysed by 2',3'-cyclic-nucleotide 2'-phosphodiesterase / 3'-nucleotidase: DCE79_08365, DCE79_05785, DCE79_05310.

Modules complete in this genome:
Pyrimidine degradation, uracil => beta-alanine, thymine => 3-aminoisobutanoate (M00046)
Pyrimidine ribonucleotide biosynthesis, UMP => UDP/UTP,CDP/CTP (M00052)
Deoxyribonucleotide biosynthesis, ADP/GDP/CDP/UDP => dATP/dGTP/dCTP/dUTP (M00053)
Pyrimidine deoxyribonucleotide biosynthesis, UDP => dTTP (M00938)
